SRR9205581.asm1 (Gibbons-Lab/2021_microbiome_course_data): Alternate Carbon Metabolism
Organism: an organism or community that the file does not name
98 reactions and 63 genes.
The model file names no subsystems; reactions are grouped by the subsystem or pathway that their identifiers have in BiGG, VMH, KEGG or MetaCyc, so a group may be only a fragment of its pathway.

- 3-Hydroxypropanal + H+ + Nicotinamide adenine dinucleotide phosphate - reduced <-> 1,3-Propanediol + Nicotinamide adenine dinucleotide phosphate in the cytosol. 1,3-propanediol dehydrogenase, encoded by k141_39_161.
- 2-Dehydro-D-gluconate + H+ + Nicotinamide adenine dinucleotide - reduced -> D-Gluconate + Nicotinamide adenine dinucleotide in the cytosol. 2-dehydro-D-gluconate reductase (NADH), encoded by k141_22_202.
- 2-Dehydro-D-gluconate + H+ + Nicotinamide adenine dinucleotide phosphate - reduced -> D-Gluconate + Nicotinamide adenine dinucleotide phosphate in the cytosol. 2-dehydro-D-gluconate reductase (NADPH) (EC 1.1.1.215), encoded by k141_22_202.
- 1,4-alpha-D-glucan -> Maltohexaose in the cytosol. Alpha-amylase, encoded by k141_37_335.
- H2O + Maltohexaose -> D-Glucose + Maltopentaose in the cytosol. Maltodextrin glucosidase (maltohexaose) (EC 3.2.1.20), encoded by k141_37_280.
- H2O + Maltopentaose -> D-Glucose + Maltotetraose in the cytosol. Maltodextrin glucosidase (maltopentaose) (EC 3.2.1.20, 3.2.1.74), encoded by k141_37_280.
- H2O + Maltotetraose -> D-Glucose + Maltotriose in the cytosol. Maltodextrin glucosidase (maltotetraose), encoded by k141_37_280.
- H2O + Maltotriose -> D-Glucose + Maltose in the cytosol. Maltodextrin glucosidase (maltotriose) (EC 3.2.1.20), encoded by k141_37_280.
- Maltoheptaose + Phosphate <-> D-Glucose 1-phosphate + Maltohexaose in the cytosol. Maltodextrin phosphorylase (maltoheptaose) (EC 2.4.1.1), no gene assigned.
- D-Glucose 1-phosphate <-> D-Glucose 6-phosphate in the cytosol. Phosphoglucomutase (EC 5.4.2.2, 5.4.2.5, 5.4.2.8), encoded by k141_39_215 or k141_39_75 or k141_6_173 or k141_8_273.
- N-acetylmuramate 6-phosphate + H2O -> N-Acetyl-D-glucosamine 6-phosphate + D-Lactate in the cytosol. N-acetylmuramate 6-phosphate hydrolase (EC 4.2.1.126), no gene assigned.
- N-Acetyl-D-glucosamine 6-phosphate + H2O -> Acetate + D-Glucosamine 6-phosphate in the cytosol. N-acetylglucosamine-6-phosphate deacetylase (EC 3.5.1.25), encoded by k141_4_32.
- D-Glucosamine 6-phosphate + H2O -> D-Fructose 6-phosphate + Ammonium in the cytosol. Glucosamine-6-phosphate deaminase (EC 3.5.99.6), encoded by k141_37_324.
- D-Fructose 6-phosphate + H2O -> D-Fructose + Phosphate in the cytosol. D-fructose 6-phosphate phosphatase, encoded by k141_39_177 or k141_39_75.
- ATP + D-Fructose -> ADP + D-Fructose 6-phosphate + H+ in the cytosol. Hexokinase (D-fructose:ATP) (EC 2.7.1.1, 2.7.1.4), encoded by k141_6_101 or k141_6_79.
- D-Mannose 6-phosphate <-> D-Fructose 6-phosphate in the cytosol. Mannose-6-phosphate isomerase (EC 5.3.1.8), encoded by k141_33_40 or k141_3_52.
- Nicotinamide adenine dinucleotide + D-Sorbitol 6-phosphate <-> D-Fructose 6-phosphate + H+ + Nicotinamide adenine dinucleotide - reduced in the cytosol. Sorbitol-6-phosphate dehydrogenase (EC 1.1.1.140), no gene assigned.
- N-Acetyl-D-mannosamine 6-phosphate <-> N-Acetyl-D-glucosamine 6-phosphate in the cytosol. N-acetylmannosamine 6-phosphate epimerase (EC 5.1.3.9), no gene assigned.
- N-Acetylneuraminate -> N-Acetyl-D-mannosamine + Pyruvate in the cytosol. N-Acetylneuraminate lyase (EC 4.1.3.3), encoded by k141_37_207.
- Methylisocitrate <-> Pyruvate + Succinate in the cytosol. Methylisocitrate lyase (EC 4.1.3.30), no gene assigned.
- 3-Methylbutanoic acid + Succinyl-CoA <-> Isovaleryl-CoA + Succinate in the cytosol. 3-oxoacid CoA-transferase (Succinyl-CoA: 3-methylbutanoate), encoded by k141_30_28.
- Propanoyl-CoA + Succinate -> Propionate (n-C3:0) + Succinyl-CoA in the cytosol. Propanoyl-CoA: succinate CoA-transferase (EC 2.8.3.1), encoded by k141_30_28.
- ADP + Propanoyl phosphate <-> ATP + Propionate (n-C3:0) in the cytosol. Propionate kinase (EC 2.7.2.15), no gene assigned.
- Succinyl-CoA -> (S)-Methylmalonyl-CoA in the cytosol. Methylmalonyl-CoA mutase, encoded by k141_37_172.
- H+ + (S)-Methylmalonyl-CoA -> CO2 + Propanoyl-CoA in the cytosol. Methylmalonyl-CoA decarboxylase (EC 4.1.1.41, 4.1.1.9), encoded by k141_30_23.
- H2O + Oxaloacetate + Propanoyl-CoA -> 2-Methylcitrate + Coenzyme A + H+ in the cytosol. 2-methylcitrate synthase (EC 2.3.3.5), encoded by k141_39_154.
- 2-Methylcitrate -> Cis-2-Methylaconitate + H2O in the cytosol. 2-methylcitrate dehydratase (EC 4.2.1.79), no gene assigned.
- Cis-2-Methylaconitate + H2O <-> Methylisocitrate in the cytosol. 2-methylisocitrate dehydratase (EC 4.2.1.99), encoded by k141_22_90 or k141_4_80.
- Phosphate + Propanoyl-CoA -> Coenzyme A + Propanoyl phosphate in the cytosol. Phosphate acetyltransferase (EC 2.3.1.222, 2.3.1.8), encoded by k141_37_44 or k141_39_300.
- (R)-Methylmalonyl-CoA <-> (S)-Methylmalonyl-CoA in the cytosol. Methylmalonyl-CoA epimerase (EC 5.1.99.1), encoded by k141_30_22.
- Succinyl-CoA -> (R)-Methylmalonyl-CoA in the cytosol. Methylmalonyl-CoA mutase (EC 5.4.99.2), encoded by k141_37_172 or (k141_37_171 and k141_37_172).
- Methanol + Nicotinamide adenine dinucleotide <-> Formaldehyde + H+ + Nicotinamide adenine dinucleotide - reduced in the cytosol. Alcohol dehydrogenase (methanol) (EC 1.1.1.244), encoded by k141_37_80 or k141_3_50.
- D-Glyceraldehyde + H+ + Nicotinamide adenine dinucleotide - reduced <-> Glycerol + Nicotinamide adenine dinucleotide in the cytosol. Alcohol dehydrogenase (glycerol) (EC 1.1.1.21, 1.1.1.72), encoded by k141_37_239 or k141_37_28.
- Glycerol + Nicotinamide adenine dinucleotide -> Dihydroxyacetone + H+ + Nicotinamide adenine dinucleotide - reduced in the cytosol. Glycerol dehydrogenase (EC 1.1.1.6), encoded by k141_3_78.
- Dihydroxyacetone + Phosphoenolpyruvate -> Dihydroxyacetone phosphate + Pyruvate in the cytosol. Dihydroxyacetone phosphotransferase (EC 2.7.1.121), encoded by k141_37_391 or (k141_37_390 and k141_37_391).
- Dihydroxyacetone phosphate + H2O -> Dihydroxyacetone + Phosphate in the cytosol. Alkaline phosphatase (EC 3.1.3.1, 3.1.3.2), encoded by k141_37_105 or k141_39_75 or k141_4_112.
- L-Fuculose 1-phosphate <-> Dihydroxyacetone phosphate + L-Lactaldehyde in the cytosol. L-fuculose 1-phosphate aldolase (EC 4.1.2.17), no gene assigned.
- Glycerol 3-phosphate + Nicotinamide adenine dinucleotide phosphate <-> Dihydroxyacetone phosphate + H+ + Nicotinamide adenine dinucleotide phosphate - reduced in the cytosol. Glycerol-3-phosphate dehydrogenase (NADP) (EC 1.1.1.94), encoded by k141_22_227.
- D-Tagatose 1,6-biphosphate <-> Dihydroxyacetone phosphate + Glyceraldehyde 3-phosphate in the cytosol. Tagatose-bisphosphate aldolase (EC 4.1.2.40), encoded by k141_22_149.
- H+ + L-Lactaldehyde + Nicotinamide adenine dinucleotide - reduced <-> (S)-Propane-1,2-diol + Nicotinamide adenine dinucleotide in the cytosol. Lacaldehyde reductase (S-propane-1,2-diol forming) (EC 1.1.1.77), encoded by k141_37_239 or k141_3_50.
- ATP + Glycerol -> ADP + Glycerol 3-phosphate + H+ in the cytosol. Glycerol kinase (EC 2.7.1.30), encoded by k141_37_315.
- Butanol + Nicotinamide adenine dinucleotide <-> Butanal + H+ + Nicotinamide adenine dinucleotide - reduced in the cytosol. Alcohol dehydrogenase (butanol) (EC 1.1.1.-), encoded by k141_37_239.
- Butanal + H2O + Nicotinamide adenine dinucleotide -> Butyrate (n-C4:0) + 2 H+ + Nicotinamide adenine dinucleotide - reduced in the cytosol. Aldehyde dehydrogenase (butanal, NAD), no gene assigned.
- Acetyl-CoA + Butyrate (n-C4:0) -> Acetate + Butanoyl-CoA in the cytosol. Acetyl-CoA:butyrate-CoA transferase (EC 2.8.3.8), no gene assigned.
- H2O + Nicotinamide adenine dinucleotide phosphate + Propanal -> 2 H+ + Nicotinamide adenine dinucleotide phosphate - reduced + Propionate (n-C3:0) in the cytosol. Aldehyde dehydrogenase (propanal, NADP), encoded by k141_39_161.
- D Arabinose <-> D-Ribulose in the cytosol. L-fucose isomerase (EC 5.3.1.3), encoded by k141_37_314.
- L-ascorbate-6-phosphate + H2O -> 3-keto-L-gulonate-6-phosphate + H+ in the cytosol. L-ascorbate 6-phosphate lactonase (EC 3.1.1.-), no gene assigned.
- 3-keto-L-gulonate-6-phosphate + H+ -> CO2 + L-Xylulose 5-phosphate in the cytosol. 3-keto-L-gulonate 6-phosphate decarboxylase (EC 4.1.1.85), no gene assigned.
- L-Xylulose 5-phosphate -> L-Ribulose 5-phosphate in the cytosol. L-xylulose 5-phosphate 3-epimerase (EC 5.-.-.-, 5.1.3.22), no gene assigned.
- L-Ribulose 5-phosphate <-> D-Xylulose 5-phosphate in the cytosol. L-ribulose-phosphate 4-epimerase (EC 5.1.3.4), encoded by k141_39_69.
- Diacetylchitobiose-6-phosphate + H2O -> N-Acetyl-D-glucosamine 6-phosphate + N-Acetyl-D-glucosamine in the cytosol. Diacetylchitobiose-6-phosphate hydrolase, no gene assigned.
- 2-Dehydro-3-deoxy-D-gluconate + ATP -> 2-Dehydro-3-deoxy-D-gluconate 6-phosphate + ADP + H+ in the cytosol. 2-dehydro-3-deoxygluconokinase (EC 2.7.1.178, 2.7.1.45), encoded by k141_6_79.
- 2,4-Dihydroxyhept-2-enedioate -> Pyruvate + Succinic semialdehyde in the cytosol. 2,4-dihydroxyhept-2-ene-1,7-dioic acid aldolase (EC 4.1.2.52), no gene assigned.
- 2,5-diketo-D-gluconate + H+ + Nicotinamide adenine dinucleotide phosphate - reduced -> 2-Dehydro-L-gulonate + Nicotinamide adenine dinucleotide phosphate in the cytosol. 2,5-diketo-D-gluconate reductase, encoded by k141_37_345 or k141_37_370.
- 2-Dehydro-L-gulonate + H+ + Nicotinamide adenine dinucleotide - reduced -> L-Idonate + Nicotinamide adenine dinucleotide in the cytosol. 2-dehydro-L-gulonate reductase (NADH), encoded by k141_22_202.
- 5-Dehydro-D-gluconate + H+ + Nicotinamide adenine dinucleotide - reduced <-> L-Idonate + Nicotinamide adenine dinucleotide in the cytosol. L-idonate 5-dehydrogenase (EC 1.1.1.264, 1.1.1.366), no gene assigned.
- 2-Dehydro-L-gulonate + H+ + Nicotinamide adenine dinucleotide phosphate - reduced -> L-Idonate + Nicotinamide adenine dinucleotide phosphate in the cytosol. 2-dehydro-L-gulonate reductase (NADPH), encoded by k141_22_202.
- 2,5-diketo-D-gluconate + H+ + Nicotinamide adenine dinucleotide - reduced -> 5-Dehydro-D-gluconate + Nicotinamide adenine dinucleotide in the cytosol. 2,5-diketo-D-gluconate reductase (NADH), encoded by k141_22_202.
- 2,5-diketo-D-gluconate + H+ + Nicotinamide adenine dinucleotide phosphate - reduced -> 5-Dehydro-D-gluconate + Nicotinamide adenine dinucleotide phosphate in the cytosol. 2,5-diketo-D-gluconate reductase (NADPH) (EC 1.1.1.215), encoded by k141_22_202.
- ATP + Deoxyribose -> 2-Deoxy-D-ribose 5-phosphate + ADP + H+ in the cytosol. Deoxyribokinase (EC 2.7.1.15), encoded by k141_37_237 or k141_6_79.
- 2-Deoxy-D-ribose 5-phosphate -> Acetaldehyde + Glyceraldehyde 3-phosphate in the cytosol. Deoxyribose-phosphate aldolase (EC 4.1.2.4), no gene assigned.
- Acetaldehyde + H2O + Nicotinamide adenine dinucleotide -> Acetate + 2 H+ + Nicotinamide adenine dinucleotide - reduced in the cytosol. Aldehyde dehydrogenase (acetaldehyde, NAD) (EC 1.2.1.3, 1.2.1.5), encoded by k141_37_83.
- Acetaldehyde + H2O + Nicotinamide adenine dinucleotide phosphate -> Acetate + 2 H+ + Nicotinamide adenine dinucleotide phosphate - reduced in the cytosol. Aldehyde dehydrogenase (acetaldehyde, NADP) (EC 1.2.1.-, 1.2.1.4, 1.2.1.5), encoded by k141_22_208 or k141_39_161.
- D-tartrate -> H2O + Oxaloacetate in the cytosol. D(-)-tartrate dehydratase (EC 4.2.1.81), encoded by k141_5_4.
- D-Fructose 1-phosphate + H2O -> D-Fructose + Phosphate in the cytosol. D-fructose 1-phosphate phosphatase, encoded by k141_39_177 or k141_39_75.
- L-Fucose <-> L-fuculose in the cytosol. L-fucose isomerase (EC 5.3.1.3), encoded by k141_37_314.
- ATP + L-fuculose -> ADP + L-Fuculose 1-phosphate + H+ in the cytosol. L-fuculokinase (EC 2.7.1.51), encoded by k141_37_315.
- H2O + Sucrose 6-phosphate -> D-Fructose + D-Glucose 6-phosphate in the cytosol. Beta-fructofuranosidase (EC 3.2.1.26), no gene assigned.
- H2O + Melibiose -> D-Galactose + D-Glucose in the cytosol. A-galactosidase (melibiose) (EC 3.2.1.22), encoded by k141_37_280 or k141_4_130.
- ATP + D-Galactose <-> ADP + Alpha-D-Galactose 1-phosphate + H+ in the cytosol. Galactokinase (EC 2.7.1.6), encoded by k141_4_12.
- Galactitol 1-phosphate + Nicotinamide adenine dinucleotide <-> H+ + Nicotinamide adenine dinucleotide - reduced + D-Tagatose 6-phosphate in the cytosol. Galactitol-1-phosphate dehydrogenase (EC 1.1.1.251), no gene assigned.
- ATP + D-Tagatose 6-phosphate -> ADP + H+ + D-Tagatose 1,6-biphosphate in the cytosol. Phosphofructokinase (EC 2.7.1.11, 2.7.1.144, 2.7.1.56), encoded by k141_30_33 or k141_39_244.
- 6-Phospho-D-gluconate + H2O -> D-Gluconate + Phosphate in the cytosol. Phosphogluconate phosphatase, encoded by k141_39_75.
- (3S)-3-Hydroxyadipyl-CoA + Nicotinamide adenine dinucleotide <-> H+ + Nicotinamide adenine dinucleotide - reduced + 3-Oxoadipyl-CoA in the cytosol. 3-hydroxyadipyl-CoA dehydrogenase (NAD+) (EC 1.1.1.157, 1.1.1.35), no gene assigned.
- H+ + Hydroxypyruvate + Nicotinamide adenine dinucleotide - reduced -> (R)-Glycerate + Nicotinamide adenine dinucleotide in the cytosol. Hydroxypyruvate reductase (NADH) (EC 1.1.1.26, 1.1.1.29, 1.1.1.81), encoded by k141_22_133 or k141_22_202.
- H+ + Hydroxypyruvate + Nicotinamide adenine dinucleotide phosphate - reduced -> (R)-Glycerate + Nicotinamide adenine dinucleotide phosphate in the cytosol. Hydroxypyruvate reductase (NADPH) (EC 1.1.1.79, 1.1.1.81), encoded by k141_22_133 or k141_22_202.
- H2O + Lactose -> D-Galactose + D-Glucose in the cytosol. B-galactosidase (EC 3.2.1.108, 3.2.1.23), encoded by k141_22_254 or k141_39_61.
- H2O + Lactose -> D-Galactose + D-Glucose in the periplasm. B-galactosidase (EC 3.2.1.108, 3.2.1.23), encoded by k141_37_41.
- D-Malate + Nicotinamide adenine dinucleotide -> CO2 + Nicotinamide adenine dinucleotide - reduced + Pyruvate in the cytosol. Malate decarboxylating oxidoreductase (decarboxylating) (EC 1.1.1.83), encoded by k141_22_216.
- H2O + Maltoheptaose -> D-Glucose + Maltohexaose in the cytosol. Maltodextrin glucosidase (maltoheptaose) (EC 3.2.1.20), encoded by k141_37_280.
- 2-Oxobutanoate + Coenzyme A -> Formate + Propanoyl-CoA in the cytosol. 2-Oxobutanoate formate lyase (EC 2.3.1.54), encoded by k141_39_184 or k141_39_185 or (k141_39_184 and k141_39_185).
- 2-Phosphoglycolate + H2O -> Glycolate + Phosphate in the cytosol. Phosphoglycolate phosphatase (EC 3.1.3.18), encoded by k141_39_215 or k141_42_7.
- Glycolate + Ubiquinone-8 -> Glyoxylate + Ubiquinol-8 in the cytosol. Glycolate oxidase, encoded by k141_39_259.
- L-Glutamate + Glyoxylate -> 2-Oxoglutarate + Glycine in the cytosol. Glycine transaminase (EC 2.6.1.4, 2.6.1.44), encoded by k141_22_131.
- Glycolate + Menaquinone 8 -> Glyoxylate + Menaquinol 8 in the cytosol. Glycolate oxidase, encoded by k141_39_259.
- 2-Demethylmenaquinone 8 + Glycolate -> 2-Demethylmenaquinol 8 + Glyoxylate in the cytosol. Glycolate oxidase, encoded by k141_39_259.
- D-Mannose 1-phosphate <-> D-Mannose 6-phosphate in the cytosol. Phosphomannomutase (EC 5.4.2.8), encoded by k141_37_234 or k141_6_173.
- H2O + D-Mannose 6-phosphate -> D-Mannose + Phosphate in the cytosol. Mannose 6-phosphate phosphatase, encoded by k141_39_177.
- ATP + D-Mannose -> ADP + H+ + D-Mannose 6-phosphate in the cytosol. Hexokinase (D-mannose:ATP) (EC 2.7.1.1, 2.7.1.7), encoded by k141_6_101.
- H+ + D-Lactaldehyde + Nicotinamide adenine dinucleotide phosphate - reduced -> (R)-Propane-1,2-diol + Nicotinamide adenine dinucleotide phosphate in the cytosol. Propane-1,2-diol:NADP+ 1-oxidoreductase (EC 1.1.1), encoded by k141_37_345.
- Alpha-D-Ribose 1-phosphate <-> Alpha-D-Ribose 5-phosphate in the cytosol. Phosphopentomutase (EC 5.4.2.2, 5.4.2.7), encoded by k141_6_173.
- H2O + Alpha-D-Ribose 5-phosphate -> Phosphate + D-Ribose in the cytosol. Ribose 5-phosphate phosphatase, encoded by k141_39_177 or k141_39_75.
- ATP + D-Ribose -> ADP + H+ + Alpha-D-Ribose 5-phosphate in the cytosol. Ribokinase (EC 2.7.1.15), encoded by k141_37_237 or k141_6_79.
- H2O + D-Ribulose 5-phosphate -> Phosphate + D-Ribulose in the cytosol. Ribulose-5-Phosphate Phosphatase, encoded by k141_39_75.
- H2O + Sucrose -> D-Fructose + D-Glucose in the cytosol. Sucrose hydrolyzing enzyme (EC 2.4.1.10, 2.4.1.4, 2.4.1.9, 3.2.1.10, 3.2.1.20, 3.2.1.26, 3.2.1.48), no gene assigned.
- UDPglucose <-> UDPgalactose in the cytosol. UDPglucose 4-epimerase (EC 5.1.3.2), encoded by k141_13_18 or k141_28_59.
- D-Xylose <-> D-Xylulose in the cytosol. Xylose isomerase (EC 5.3.1.5), no gene assigned.
- ATP + D-Xylulose -> ADP + H+ + D-Xylulose 5-phosphate in the cytosol. Xylulokinase (EC 2.7.1.17), encoded by k141_37_315.